A KEGG organism pathway
Organism: Bartonella sp. CDC_skunk
Projected from a reference pathway through KEGG orthologs, so not all of it need apply to this organism.
Only part of this genome's gene assignments is listed here.

## Reactions
(2S,4S)-4-Hydroxy-2,3,4,5-tetrahydrodipicolinate => 2,3,4,5-Tetrahydrodipicolinate. 2,3,4,5-Tetrahydrodipicolinate + NAD+ + H2O <=> (2S,4S)-4-Hydroxy-2,3,4,5-tetrahydrodipicolinate + NADH + H+ (R04198, EC 1.17.1.8). Catalysed by 4-hydroxy-tetrahydrodipicolinate reductase: Bcsk_011660.
(2S,4S)-4-Hydroxy-2,3,4,5-tetrahydrodipicolinate => 2,3,4,5-Tetrahydrodipicolinate. 2,3,4,5-Tetrahydrodipicolinate + NADP+ + H2O <=> (2S,4S)-4-Hydroxy-2,3,4,5-tetrahydrodipicolinate + NADPH + H+ (R04199, EC 1.17.1.8). Catalysed by 4-hydroxy-tetrahydrodipicolinate reductase: Bcsk_011660.
2,3,4,5-Tetrahydrodipicolinate => N-Succinyl-2-L-amino-6-oxoheptanedioate. Succinyl-CoA + 2,3,4,5-Tetrahydrodipicolinate + H2O <=> CoA + N-Succinyl-2-L-amino-6-oxoheptanedioate (R04365, EC 2.3.1.117). Catalysed by 2,3,4,5-tetrahydropyridine-2,6-dicarboxylate N-succinyltransferase: Bcsk_000670.

The pathway described above: Biosynthesis of amino acids - Bartonella sp. CDC_skunk
KEGG pathway bars01230
Class: Pathway map

This map presents a modular architecture of the biosynthesis pathways of twenty amino acids, which may be viewed as consisting of the core part and its extensions. The core part is the KEGG module for conversion of three-carbon compounds from glyceraldehyde-3P to pyruvate, together with the pathways around serine and glycine. This KEGG module is the most conserved one in the KEGG MODULE database and is found in almost all the completely sequenced genomes. The extensions are the pathways containing the reaction modules RM001, RM033, RM032, and RM002 for biosynthesis of branched-chain amino acids (left) and basic amino acids (bottom), and the pathways for biosynthesis of histidine and aromatic amino acids (top right). It is interesting to note that the so-called essential amino acids that cannot be synthesized in human and other organisms generally appear in these extensions. Furthermore, the bottom extension of basic amino acids appears to be most divergent containing multiple pathways for lysine biosynthesis and multiple gene sets for arginine biosynthesis.
